Sulfur metabolism in Actinobaculum sp. oral taxon 183
Subsystem of 712888.0 (lanl/friendlyNets), a genome-scale metabolic model of Actinobaculum sp. oral taxon 183. It holds 3 reactions and 1 gene.
The model file names no subsystems; reactions are grouped by the subsystem or pathway that their identifiers have in BiGG, VMH, KEGG or MetaCyc, so a group may be only a fragment of its pathway.

1. adenosine 3',5'-bisphosphate,sulfite:oxidized-thioredoxin oxidoreductase (3'-phosphoadenosine-5'-phosphosulfate -forming), EC 1.8.4.8
   3-phosphoadenylylsulfate + trdrd → Adenosine 3-5-bisphosphate + H+ + Sulfite + trdox  (cytosol)
   Genes: ERH19381.1

2. hydrogen-sulfide:flavocytochrome c oxidoreductase, EC 1.8.2.3
   2 Cytochrome c3+ + H2S → H+ + S + 2 Cytochrome c2+  (cytosol)

3. rxn40040_c0
   5 H2O + 8 Cytochrome c3+ + H2S2O3 → 2 Sulfate + 11 H+ + 8 Cytochrome c2+  (cytosol)